SRR22360846_bin.1 (ParkinsonLab/Chicken_microbiome): (-)-dehydrodiconiferyl alcohol degradation
Organism: an organism or community that the file does not name
5 reactions and 1 gene.

1. Benzaldehyde:NAD+ oxidoreductase, EC 1.2.1.29
   H2O + NAD + Benzaldehyde <-> 2 H+ + NADH + Benzoate  (cytosol)
   Genes: k141_73194_12475_11051

2. Gentisate aldehyde:NAD+ oxidoreductase, EC 1.2.1.29
   H2O + NAD + Gentisate aldehyde <-> 2 H+ + NADH + Gentisate  (cytosol)
   Genes: k141_73194_12475_11051

3. 4-Hydroxyphenylacetaldehyde:NAD+ oxidoreductase, EC 1.2.1.29
   H2O + NAD + 4-Hydroxyphenylacetaldehyde <-> 2 H+ + NADH + 4-Hydroxyphenylacetate  (cytosol)
   Genes: k141_73194_12475_11051

4. 3,4-Dihydroxyphenylacetaldehyde:NAD+ oxidoreductase, EC 1.2.1.29
   H2O + NAD + Protocatechuatealdehyde <-> 2 H+ + NADH + Homoprotocatechuate  (cytosol)
   Genes: k141_73194_12475_11051

5. p-cumic aldehyde:NAD+ oxidoreductase, EC 1.2.1.29
   H2O + NAD + Cuminaldehyde <-> 2 H+ + NADH + p-Cumate  (cytosol)
   Genes: k141_73194_12475_11051